One subsystem of Path2Models BMID000000140604, a genome-scale metabolic model of Leptospirillum ferrooxidans (strain C2-3): 1 reaction and 1 gene.
The model assigns no subsystems; reactions are grouped by the KEGG pathway of their KEGG reaction, so a group may be only a fragment of its pathway. Arrows are two-way because the pipeline did not curate directions.

1. UDP-glucose:NAD+ 6-oxidoreductase, EC 1.1.1.22
   H2O + UDP-D-glucose(2-) + 2 NAD(+) <=> 3 H(+) + 2 NADH(2-) + UDP-alpha-D-glucuronate(3-)  (intracellular)
   Genes: LFE_1041
   KEGG R00286

Subsystem: Ascorbate and aldarate metabolism